Roseburia intestinalis L1-82 (danielriosgarza/hungerGamesModel): Urea cycle
Organism: Roseburia intestinalis
6 reactions and 6 genes.

reaction | equation | compartment | EC | gene rule | PMID
ACGS: N-acetylglutamate synthase | Acetyl-CoA + L-glutamate(1-) -> N-acetyl-L-glutamate(2-) + CoA + H+ | cytoplasm | 2.3.1.1 | 536231.5.peg.2944 or 536231.5.peg.2945 | -
AGPR: N-acetyl-g-glutamyl-phosphate reductase | 2-acetamido-5-oxopentanoate + NADP+ + phosphate <-> N-acetyl-L-gamma-glutamyl phosphate(3-) + H+ + NADPH | cytoplasm | 1.2.1.38 | 536231.5.peg.2946 | -
G5SADs: L-Glutamate 5-Semialdehyde Dehydratase (Spontaneous) | L-Glutamate 5-semialdehyde -> 1-Pyrroline-5-carboxylate + H2O + H+ | cytoplasm | - | - | -
OCBT: ornithine carbamoyltransferase | Carbamoyl phosphate + Ornithine <-> L-citrulline + H+ + phosphate | cytoplasm | 2.1.3.3 | 536231.5.peg.192 | -
ORNDC: Ornithine Decarboxylase | H+ + Ornithine -> CO2 + Putrescine | cytoplasm | 4.1.1.17 | 536231.5.peg.1189 | -
SPMS: Spermidine Synthase | S-Adenosylmethioninamine + Putrescine -> 5-Methylthioadenosine + H+ + Spermidine | cytoplasm | 2.5.1.16 | 536231.5.peg.1696 | -